Alanine, aspartate and glutamate metabolism in Selenomonas sputigena
Subsystem of 69823.0 (lanl/friendlyNets), a genome-scale metabolic model of Selenomonas sputigena. It holds 13 reactions and 16 genes.
The model file names no subsystems; reactions are grouped by the subsystem or pathway that their identifiers have in BiGG, VMH, KEGG or MetaCyc, so a group may be only a fragment of its pathway.

1. Carbon-dioxide:ammonia ligase (ADP-forming,carbamate-phosphorylating) (rxn00113_c0), EC 6.3.4.16, 6.3.4.16-
   H2O + 2 ATP + CO2 + NH3 => Carbamoylphosphate + 2 ADP + Phosphate + 3 H+  (cytosol)
   Genes: WP_265071693.1

2. 2-(Nomega-L-arginino)succinate arginine-lyase (fumarate-forming) (rxn00802_c0), EC 4.3.2.1
   L-Argininosuccinate <=> L-Arginine + Fumarate  (cytosol)
   Genes: WP_265071252.1

3. L-Aspartate ammonia-lyase (rxn00347_c0), EC 3.5.1.38, 4.3.1.1
   L-Aspartate <=> NH3 + Fumarate  (cytosol)
   Genes: WP_265070414.1

4. L-glutamine:D-fructose-6-phosphate isomerase (deaminating) (rxn00555_c0), EC 2.6.1.16
   L-Glutamine + D-fructose-6-phosphate <=> L-Glutamate + D-Glucosamine phosphate  (cytosol)
   Genes: WP_006193103.1

5. L-Glutamate:ammonia ligase (ADP-forming) (rxn00187_c0), EC 6.3.1.2
   ATP + NH3 + L-Glutamate => ADP + Phosphate + L-Glutamine + H+  (cytosol)
   Genes: WP_265071610.1

6. L-Glutamine amidohydrolase (rxn00189_c0), EC 3.5.1.2, 3.5.1.38, 6.3.5.4
   H2O + L-Glutamine => NH3 + L-Glutamate  (cytosol)
   Genes: WP_265070022.1 or WP_265071580.1 or WP_009645921.1

7. L-Glutamate:NADP+ oxidoreductase (deaminating) (rxn00184_c0), EC 1.4.1.3, 1.4.1.4
   H2O + NADP + L-Glutamate <=> NADPH + NH3 + 2-Oxoglutarate + H+  (cytosol)
   Genes: WP_265070812.1

8. L-Aspartate:2-oxoglutarate aminotransferase (rxn00260_c0), EC 2.6.1.1
   2-Oxoglutarate + L-Aspartate <=> L-Glutamate + Oxaloacetate  (cytosol)
   Genes: WP_006191462.1 or WP_265071681.1 or WP_265071443.1 or WP_265071341.1 or WP_265071443.1 or WP_265071681.1

9. L-glutamine:D-fructose-6-phosphate isomerase (deaminating) (rxn15064_c0), EC 2.6.1.16
   6-O-phosphonato-beta-D-fructofuranose + L-Glutamine => L-Glutamate + D-Glucosamine phosphate  (cytosol)

10. aspartate racemase (rxn00348_c0), EC 5.1.1.13
   L-Aspartate <=> D-Aspartate  (cytosol)
   Genes: WP_265071777.1

11. L-Citrulline:L-aspartate ligase (AMP-forming) (rxn01434_c0), EC 6.3.4.5
   Citrulline + ATP + L-Aspartate => PPi + AMP + 2 H+ + L-Argininosuccinate  (cytosol)
   Genes: WP_006190805.1

12. L-Asparagine amidohydrolase (rxn00342_c0), EC 3.5.1.1, 3.5.1.38
   L-Asparagine + H2O => NH3 + L-Aspartate  (cytosol)
   Genes: WP_265070357.1

13. L-Aspartate:ammonia ligase (AMP-forming) (rxn00340_c0), EC 6.3.1.1, 6.3.5.4
   ATP + NH3 + L-Aspartate => PPi + AMP + 2 H+ + L-Asparagine  (cytosol)

Genes: WP_265071252.1, WP_006193103.1, WP_265071777.1, WP_265071610.1, WP_265071693.1, WP_265070022.1, WP_265071580.1, WP_009645921.1, WP_265070812.1, WP_006191462.1, WP_265071681.1, WP_265071443.1, WP_265071341.1, WP_006190805.1, WP_265070357.1, WP_265070414.1